Riboflavin metabolism - Bordetella bronchiseptica RB50
KEGG pathway bbr00740
Organism: Bordetella bronchiseptica RB50 (Prokaryotes > Bacteria > Betaproteobacteria > Bordetella)
The steps and any description are KEGG's general ones. This genome's genes are matched to them by orthology.
Class: Metabolism > Metabolism of cofactors and vitamins

## Riboflavin biosynthesis, plants and bacteria, GTP => riboflavin/FMN/FAD (module M00125, partly present)
(1) GTP => 2,5-Diamino-6-(5-phospho-D-ribosylamino)pyrimidin-4(3H)-one. GTP + 4 H2O <=> Formate + 2,5-Diamino-6-(5-phospho-D-ribosylamino)pyrimidin-4(3H)-one + 2 Orthophosphate (R00425, EC 3.5.4.25). Catalysed by 3,4-dihydroxy 2-butanone 4-phosphate synthase / GTP cyclohydrolase II: ribB (BB0951).
(2) 2,5-Diamino-6-(5-phospho-D-ribosylamino)pyrimidin-4(3H)-one => 5-Amino-6-(5'-phosphoribosylamino)uracil. 2,5-Diamino-6-(5-phospho-D-ribosylamino)pyrimidin-4(3H)-one + H2O <=> 5-Amino-6-(5'-phosphoribosylamino)uracil + Ammonia (R03459, EC 3.5.4.26). Catalysed by diaminohydroxyphosphoribosylaminopyrimidine deaminase / 5-amino-6-(5-phosphoribosylamino)uracil reductase: BB4344.
(3) 5-Amino-6-(5'-phosphoribosylamino)uracil => 5-Amino-6-(5'-phospho-D-ribitylamino)uracil. 5-Amino-6-(5'-phospho-D-ribitylamino)uracil + NADP+ <=> 5-Amino-6-(5'-phosphoribosylamino)uracil + NADPH + H+ (R03458, EC 1.1.1.193). Catalysed by diaminohydroxyphosphoribosylaminopyrimidine deaminase / 5-amino-6-(5-phosphoribosylamino)uracil reductase: BB4344.
(4) 5-Amino-6-(5'-phospho-D-ribitylamino)uracil => 5-Amino-6-(1-D-ribitylamino)uracil. Reaction R07280. No gene is listed for this step.
(5) New starting compound: D-Ribulose 5-phosphate => L-3,4-Dihydroxybutan-2-one 4-phosphate. D-Ribulose 5-phosphate <=> L-3,4-Dihydroxybutan-2-one 4-phosphate + Formate (R07281, EC 4.1.99.12). Catalysed by 3,4-dihydroxy 2-butanone 4-phosphate synthase: ribB (BB4971); 3,4-dihydroxy 2-butanone 4-phosphate synthase / GTP cyclohydrolase II: ribB.
(6) 5-Amino-6-(1-D-ribitylamino)uracil + L-3,4-Dihydroxybutan-2-one 4-phosphate => 6,7-Dimethyl-8-(D-ribityl)lumazine. 5-Amino-6-(1-D-ribitylamino)uracil + L-3,4-Dihydroxybutan-2-one 4-phosphate <=> 6,7-Dimethyl-8-(D-ribityl)lumazine + 2 H2O + Orthophosphate (R04457, EC 2.5.1.78). Catalysed by 6,7-dimethyl-8-ribityllumazine synthase: ribH (BB0952).
(7) 6,7-Dimethyl-8-(D-ribityl)lumazine => Riboflavin. 2 6,7-Dimethyl-8-(D-ribityl)lumazine <=> Riboflavin + 5-Amino-6-(1-D-ribitylamino)uracil (R00066, EC 2.5.1.9). Catalysed by riboflavin synthase: ribE (BB1167).
(8) Riboflavin => FMN. ATP + Riboflavin <=> ADP + FMN (R00549, EC 2.7.1.26). Catalysed by riboflavin kinase / FMN adenylyltransferase: ribF (BB2173).
(9) FMN => FAD. ATP + FMN <=> Diphosphate + FAD (R00161, EC 2.7.7.2). Catalysed by riboflavin kinase / FMN adenylyltransferase: ribF.

## Further reactions
Dimethylallyl phosphate + Reduced FMN => Prenylated FMNH2. Dimethylallyl phosphate + Reduced FMN <=> Prenylated FMNH2 + Orthophosphate (R11225, EC 2.5.1.129). Catalysed by flavin prenyltransferase: BB0387.
FMN => Reduced FMN. Reduced FMN + NADP+ <=> FMN + NADPH + H+ (R05706, EC 1.5.1.38). Catalysed by FMN reductase: BB0642.
Dimethylallyl diphosphate => Dimethylallyl phosphate. Dimethylallyl diphosphate + H2O <=> Dimethylallyl phosphate + Orthophosphate (R12896, EC 3.6.1.-). Catalysed by ADP-ribose diphosphatase: BB3297.
